One subsystem of m9-EX_gal_e10.0-EX_thm_e20.0Context_Model (extrevaro/e-merlin), a genome-scale metabolic model of Escherichia coli str. K-12 substr. MG1655: 8 reactions and 10 genes.
The model file names no subsystems; reactions are grouped by the subsystem or pathway that their identifiers have in BiGG, VMH, KEGG or MetaCyc, so a group may be only a fragment of its pathway.

1. S-adenosylhomocysteine nucleosidase, EC 3.2.2.9
   S-Adenosyl-L-homocysteine + H2O -> Adenine + S-Ribosyl-L-homocysteine  (cytosol)
   Genes: mtn [b0159]

2. S-ribosylhomocysteine cleavage enzyme, EC 4.4.1.21
   S-Ribosyl-L-homocysteine -> 4,5-dihydroxy-2,3-pentanedione + L-Homocysteine  (cytosol)
   Genes: luxS [b2687]

3. 4,5-dihydroxy-2,3-pentanedione cyclization (spontaneous)
   4,5-dihydroxy-2,3-pentanedione -> (2R,4S)-2-methyl-2,4-dihydroxydihydrofuran-3-one  (cytosol)
   Genes: none (spontaneous)

4. (2R,4S)-2-methyl-2,3,3,4-tetrahydroxytetrahydrofuran synthesis (spontaneous)
   H2O + (2R,4S)-2-methyl-2,4-dihydroxydihydrofuran-3-one -> (2R,4S)-2-methyl-2,3,3,4-tetrahydroxytetrahydrofuran  (cytosol)
   Genes: none (spontaneous)

5. Methionine synthase, EC 2.1.1.13
   5-Methyltetrahydrofolate + L-Homocysteine -> H+ + L-Methionine + 5,6,7,8-Tetrahydrofolate  (cytosol)
   Genes: metE [b3829] or metH [b4019]

6. Methionine adenosyltransferase, EC 2.5.1.6
   ATP C10H12N5O13P3 + H2O + L-Methionine -> S-Adenosyl-L-methionine + Phosphate + Diphosphate  (cytosol)
   Genes: metK [b2942]

7. L-methionine-S-oxide reductase, EC 1.8.4.13, 1.8.4.14
   L-Methionine Sulfoxide + Reduced thioredoxin -> H2O + L-Methionine + Oxidized thioredoxin  (cytosol)
   Genes: (trxC [b2582] and bisC [b3551]) or (trxC [b2582] and msrA [b4219]) or (bisC [b3551] and trxA [b3781]) or (trxA [b3781] and msrA [b4219])

8. L-methionine-R-sulfoxide reductase, EC 1.8.4.14
   L-methionine-R-sulfoxide + Reduced thioredoxin -> H2O + L-Methionine + Oxidized thioredoxin  (cytosol)
   Genes: (msrB [b1778] and trxC [b2582]) or (msrB [b1778] and trxA [b3781])

Subsystem: Methionine Metabolism